# Caprolactam degradation - Escherichia coli K-12 W3110
KEGG pathway ecj00930
Organism: Escherichia coli K-12 W3110 (Prokaryotes > Bacteria > Enterobacteria > Escherichia)
Genes are placed on KEGG's reference pathway by orthology. The organism may not use every step.
Class: Metabolism > Xenobiotics biodegradation and metabolism

Reactions
5-Carboxy-2-pentenoyl-CoA => (3S)-3-Hydroxyadipyl-CoA. 5-Carboxy-2-pentenoyl-CoA + H2O <=> (3S)-3-Hydroxyadipyl-CoA (R06942, EC 4.2.1.17). Catalysed by enoyl-CoA hydratase: paaF (JW1388); 3-hydroxyacyl-CoA dehydrogenase / enoyl-CoA hydratase / 3-hydroxybutyryl-CoA epimerase: yfcX (JW2338); 3-hydroxyacyl-CoA dehydrogenase / enoyl-CoA hydratase / 3-hydroxybutyryl-CoA epimerase / enoyl-CoA isomerase: fadB (JW3822).
(3S)-3-Hydroxyadipyl-CoA => 3-Oxoadipyl-CoA. (3S)-3-Hydroxyadipyl-CoA + NAD+ <=> 3-Oxoadipyl-CoA + NADH + H+ (R06941, EC 1.1.1.35). Catalysed by 3-hydroxyacyl-CoA dehydrogenase / enoyl-CoA hydratase / 3-hydroxybutyryl-CoA epimerase: yfcX; 3-hydroxyacyl-CoA dehydrogenase / enoyl-CoA hydratase / 3-hydroxybutyryl-CoA epimerase / enoyl-CoA isomerase: fadB.

Compounds on the reference map, across all species
Cyclohexanone; Cyclohexylamine; Cyclohexanol; 2-Hydroxycyclohexan-1-one; N-(6-Aminohexanoyl)-6-aminohexanoate; epsilon-Caprolactone; 3-Oxoadipyl-CoA; 6-Aminohexanoate; Cyclohexylsulfamate; 6-Hydroxyhexan-6-olide; trans-1,2-Cyclohexanediol; 1,8-Diazacyclotetradecane-2,9-dione; Adipate semialdehyde; 6-Hydroxyhexanoic acid; Adipate; Cyclohexane-1,2-dione; epsilon-Caprolactam; Cyclohexane; N-Cyclohexylformamide; Cyclohexyl isocyanide; cis-1,2-Cyclohexanediol; Adipyl-CoA; 5-Carboxy-2-pentenoyl-CoA; (3S)-3-Hydroxyadipyl-CoA; [N-(6-Aminohexanoyl)]n; 6-Aminohexanoate cyclic oligomer

Related pathways
Benzoate degradation
